One subsystem of lane122s000542_bin.1.s (franciscozorrilla/soil_auxo), a genome-scale metabolic model of an organism or community that the file does not name: 7 reactions and 3 genes.
The model file names no subsystems; reactions are grouped by the subsystem or pathway that their identifiers have in BiGG, VMH, KEGG or MetaCyc, so a group may be only a fragment of its pathway.

- 6-Phospho-D-gluconate => 2-Dehydro-3-deoxy-D-gluconate 6-phosphate + H2O in the cytosol. 6-phosphogluconate dehydratase (EC 4.2.1.12), no gene assigned. Rhea 17277, 17278; KEGG R02036; MetaNetX MNXR97898.
- 2-Dehydro-3-deoxy-D-gluconate 6-phosphate => Glyceraldehyde 3-phosphate + Pyruvate in the cytosol. 2-dehydro-3-deoxy-phosphogluconate aldolase (EC 4.1.2.14, 4.1.2.55), encoded by NODE_1_length_931149_cov_187_710032_467. Rhea 17089, 17090; KEGG R05605; MetaNetX MNXR97897.
- Glyceraldehyde 3-phosphate + Sedoheptulose 7-phosphate <=> D-Erythrose 4-phosphate + D-Fructose 6-phosphate in the cytosol. Transaldolase (EC 2.2.1.2), no gene assigned. Rhea 17053, 17054; KEGG R01827; MetaNetX MNXR104715.
- D-Erythrose 4-phosphate + D-Xylulose 5-phosphate <=> D-Fructose 6-phosphate + Glyceraldehyde 3-phosphate in the cytosol. Transketolase (EC 2.2.1.1), no gene assigned. Rhea 27626, 27627; KEGG R01830; MetaNetX MNXR104869.
- Alpha-D-Ribose 5-phosphate + D-Xylulose 5-phosphate <=> Glyceraldehyde 3-phosphate + Sedoheptulose 7-phosphate in the cytosol. Transketolase (EC 2.2.1.1), no gene assigned. MetaNetX MNXR104868.
- 6-Phospho-D-gluconate + NADP+ => CO2 + NADPH + D-Ribulose 5-phosphate in the cytosol. Phosphogluconate dehydrogenase (EC 1.1.1.351, 1.1.1.44), encoded by NODE_1_length_931149_cov_187_710032_738. Rhea 10116, 10117; KEGG R01528; MetaNetX MNXR100389.
- Alpha-D-Ribose 5-phosphate <=> D-Ribulose 5-phosphate in the cytosol. Ribose-5-phosphate isomerase (EC 5.3.1.6), encoded by NODE_1_length_931149_cov_187_710032_349. MetaNetX MNXR104084.

Genes: NODE_1_length_931149_cov_187_710032_467, NODE_1_length_931149_cov_187_710032_738, NODE_1_length_931149_cov_187_710032_349

Subsystem: Pentose phosphate pathway